One subsystem of AGORA2 Coprococcus sp HPP0048, a genome-scale metabolic model of Coprococcus sp HPP0048, version 2.01: 42 reactions and 28 genes.

- AMP + ATP ⇌ 2 ADP in the cytosol. Adenylate Kinase (EC 2.7.4.3), encoded by HMPREF1216_RS11845. Rhea 12976; KEGG R00127; MetaNetX MNXR95450.
- AMP + triphosphate(5-) ⇌ ADP + Diphosphate in the cytosol. adenylate kinase (Inorganic triphosphate) (EC 2.7.4.3), encoded by HMPREF1216_RS11845. MetaNetX MNXR480.
- ADPribose + H2O → AMP + 2 H+ + alpha-D-Ribose 5-phosphate in the cytosol. ADPribose Diphosphatase (EC 3.6.1.13), encoded by HMPREF1216_RS02895 or HMPREF1216_RS04855. MetaNetX MNXR95480.
- L-aspartate + GTP + IMP → N6-(1,2-Dicarboxyethyl)-AMP + GDP + 2 H+ + phosphate in the cytosol. Adenylosuccinate Synthase (EC 6.3.4.4), encoded by HMPREF1216_RS02915. Rhea 15756; KEGG R01135; MetaNetX MNXR95495.
- H2O + adenosine 3,5-bismonophosphate(4-) → AMP + phosphate in the cytosol. 3, 5-Bisphosphate Nucleotidase (EC 3.1.3.7, 3.1.3.97), no gene assigned. Rhea 10043; KEGG R00188; MetaNetX MNXR96321.
- ATP + Cytidine → ADP + CMP + H+ in the cytosol. ATPcytidine 5-Phosphotransferase (EC 2.7.1.213, 2.7.1.48), encoded by HMPREF1216_RS03470 or HMPREF1216_RS02075. Rhea 24677; KEGG R00513; MetaNetX MNXR97041.
- Cytidine + GTP → CMP + GDP + H+ in the cytosol. cytidine kinase (GTP) (EC 2.7.1.213, 2.7.1.48), encoded by HMPREF1216_RS03470 or HMPREF1216_RS02075. Rhea 28165; KEGG R00517; MetaNetX MNXR97042.
- Cytidine + ITP(3-) → CMP + H+ + IDP(3-) in the cytosol. ITPcytidine 5-phosphotransferase (EC 2.7.4.14), encoded by HMPREF1216_RS07590 or HMPREF1216_RS04150 or HMPREF1216_RS05190. MetaNetX MNXR73711.
- ATP + CMP ⇌ ADP + CDP in the cytosol. Cytidylate Kinase (CMP) (EC 2.7.4.14, 2.7.4.25), encoded by HMPREF1216_RS05190 or HMPREF1216_RS04150 or HMPREF1216_RS07590. Rhea 11603; KEGG R00512; MetaNetX MNXR97047.
- ATP + CDP ⇌ ADP + CTP in the cytosol. Nucleoside-Diphosphate Kinase (ATP:CDP) (EC 2.7.4.6), no gene assigned. Rhea 25240; KEGG R00570; MetaNetX MNXR101936.
- CTP + H2O + H+ → Ammonium + UTP in the cytosol. dCTP deaminase (EC 3.5.4.13), encoded by HMPREF1216_RS04005. MetaNetX MNXR82167.
- Cytidine + UTP → CMP + H+ + UDP in the cytosol. UTPcytidine 5-phosphotransferase (EC 2.7.1.48), encoded by HMPREF1216_RS03470 or HMPREF1216_RS02075. MetaNetX MNXR73672.
- ATP + UDP ⇌ ADP + UTP in the cytosol. Nucleoside-Diphosphate Kinase (ATP:UDP) (EC 2.7.4.6), no gene assigned. Rhea 25101; KEGG R00156; MetaNetX MNXR101935.
- Reduced thioredoxin + UTP → dUTP + H2O + Oxidized thioredoxin in the cytosol. ribonucleoside-triphosphate reductase (UTP) (EC 1.17.4.2), encoded by HMPREF1216_RS07490 or HMPREF1216_RS03025. KEGG R02023; MetaNetX MNXR104079.
- CTP + Reduced thioredoxin → dCTP + H2O + Oxidized thioredoxin in the cytosol. ribonucleoside-triphosphate reductase (CTP) (EC 1.17.4.2), encoded by HMPREF1216_RS07490 or HMPREF1216_RS03025. KEGG R02022; MetaNetX MNXR104076.
- dCTP + H2O + H+ → dUTP + Ammonium in the cytosol. dCTP deaminase (EC 3.5.4.13), encoded by HMPREF1216_RS04005. Rhea 22683; KEGG R02325; MetaNetX MNXR97201.
- CDP + Reduced thioredoxin → dCDP + H2O + Oxidized thioredoxin in the cytosol. Ribonucleoside-Diphosphate Reductase (CDP) (EC 1.17.4.1), encoded by HMPREF1216_RS11325 or HMPREF1216_RS11320. KEGG R02024; MetaNetX MNXR104064.
- ATP + dCMP ⇌ ADP + dCDP in the cytosol. Cytidylate Kinase (dCMP) (EC 2.7.4.13, 2.7.4.14, 2.7.4.25), encoded by HMPREF1216_RS04150 or HMPREF1216_RS05190 or HMPREF1216_RS07590. Rhea 25097; KEGG R01665; MetaNetX MNXR97053.
- 2-deoxyadenosine + H2O + H+ → Deoxyinosine + Ammonium in the cytosol. Deoxyadenosine Deaminase (EC 3.5.4.4), encoded by HMPREF1216_RS08105 or HMPREF1216_RS11270. Rhea 28193; KEGG R02556; MetaNetX MNXR97076.
- ATP + dGMP ⇌ ADP + dGDP in the cytosol. Deoxyguanylate Kinase (dGMP:ATP) (EC 2.7.4.12, 2.7.4.13, 2.7.4.8), encoded by HMPREF1216_RS05965 or HMPREF1216_RS10400. Rhea 12700; KEGG R02090; MetaNetX MNXR97320.
- Deoxyuridine + phosphate ⇌ 2-Deoxy-D-ribose 1-phosphate + uracil in the cytosol. Deoxyuridine Phosphorylase (EC 2.4.2.1, 2.4.2.2, 2.4.2.3, 2.4.2.4), encoded by HMPREF1216_RS07535 or HMPREF1216_RS07555. Rhea 22827; KEGG R02484; MetaNetX MNXR97818.
- Guanosine + H2O → Guanine + D-ribose in the cytosol. Guanosine ribohydrolase (EC 3.2.2.1), encoded by HMPREF1216_RS02960 or HMPREF1216_RS05585 or HMPREF1216_RS12485. MetaNetX MNXR69180.
- H2O + IMP + NAD+ → H+ + NADH + Xanthosine 5-phosphate in the cytosol. IMP Dehydrogenase (EC 1.1.1.205), encoded by HMPREF1216_RS01715 or HMPREF1216_RS03815. Rhea 11711; KEGG R01130; MetaNetX MNXR100830.
- ATP + L-glutamine + H2O + Xanthosine 5-phosphate → AMP + L-glutamate + GMP + 2 H+ + Diphosphate in the cytosol. GMP Synthase (EC 6.3.5.2), encoded by HMPREF1216_RS09265. Rhea 11683; KEGG R01231; MetaNetX MNXR100384.
- ATP + GMP ⇌ ADP + GDP in the cytosol. Guanylate Kinase (GMP:ATP) (EC 2.7.4.8), encoded by HMPREF1216_RS05965 or HMPREF1216_RS10400. Rhea 20783; KEGG R00332; MetaNetX MNXR100144.
- dATP + GMP ⇌ dADP + GDP in the cytosol. guanylate kinase (GMPdATP) (EC 2.7.4.8), encoded by HMPREF1216_RS05965 or HMPREF1216_RS10400. MetaNetX MNXR69139.
- ATP + dAMP(2-) ⇌ ADP + dADP in the cytosol. ATP:AMP Phosphotransferase Ec:2.7.4.11, encoded by HMPREF1216_RS11845. MetaNetX MNXR68634.
- H2O + Inosine → Hypoxanthine + D-ribose in the cytosol. Inosine hydrolase (EC 3.2.2.8), encoded by HMPREF1216_RS02960 or HMPREF1216_RS12485 or HMPREF1216_RS05585. MetaNetX MNXR69281.
- ATP + GDP ⇌ ADP + GTP in the cytosol. Nucleoside-Diphosphate Kinase (ATP:GDP) (EC 2.7.4.6), no gene assigned. Rhea 27689; KEGG R00330; MetaNetX MNXR96119.
- Adenosine + phosphate ⇌ Adenine + alpha-D-Ribose 1-phosphate in the cytosol. Purine-Nucleoside Phosphorylase (Adenosine) (EC 2.4.2.1), encoded by HMPREF1216_RS07535. Rhea 27645; KEGG R01561; MetaNetX MNXR103343.
- Adenine + H2O + H+ → Hypoxanthine + Ammonium in the cytosol. adenine deaminase (EC 3.5.4.2), encoded by HMPREF1216_RS10700. Rhea 23691; KEGG R01244; MetaNetX MNXR95443.
- phosphate + xanthosine ⇌ alpha-D-Ribose 1-phosphate + Xanthine in the cytosol. Purine-Nucleoside Phosphorylase (Xanthosine) (EC 2.4.2.-, 2.4.2.1), encoded by HMPREF1216_RS07535. Rhea 27641; KEGG R02297; MetaNetX MNXR103349.
- ADP + Reduced thioredoxin → dADP + H2O + Oxidized thioredoxin in the cytosol. Ribonucleoside-Diphosphate Reductase (ADP) (EC 1.17.4.1), encoded by HMPREF1216_RS11325 or HMPREF1216_RS11320. KEGG R02017; MetaNetX MNXR104060.
- GDP + Reduced thioredoxin → dGDP + H2O + Oxidized thioredoxin in the cytosol. Ribonucleoside-Diphosphate Reductase (GDP) (EC 1.17.4.1), encoded by HMPREF1216_RS11325 or HMPREF1216_RS11320. KEGG R02019; MetaNetX MNXR104062.
- Reduced thioredoxin + UDP → dUDP + H2O + Oxidized thioredoxin in the cytosol. Ribonucleoside-Diphosphate Reductase (UDP) (EC 1.17.4.1), encoded by HMPREF1216_RS11325 or HMPREF1216_RS11320. KEGG R02018; MetaNetX MNXR104066.
- ATP + Reduced thioredoxin → dATP + H2O + Oxidized thioredoxin in the cytosol. ribonucleoside-triphosphate reductase (ATP) (EC 1.17.4.2), encoded by HMPREF1216_RS07490 or HMPREF1216_RS03025. KEGG R02014; MetaNetX MNXR104070.
- GTP + Reduced thioredoxin → dGTP + H2O + Oxidized thioredoxin in the cytosol. ribonucleoside-triphosphate reductase (GTP) (EC 1.17.4.2), encoded by HMPREF1216_RS03025 or HMPREF1216_RS07490. KEGG R02020; MetaNetX MNXR104073.
- dUMP + 5,10-Methylenetetrahydrofolate → 7,8-Dihydrofolate + dTMP in the cytosol. Thymidylate Synthase (EC 2.1.1.45), encoded by HMPREF1216_RS00830. KEGG R02101; MetaNetX MNXR104889.
- ATP + dTMP → ADP + dTDP in the cytosol. DTMP Kinase (EC 2.7.4.12, 2.7.4.13, 2.7.4.9), no gene assigned. Rhea 13520; KEGG R02094; MetaNetX MNXR97804.
- ATP + dTDP ⇌ ADP + dTTP in the cytosol. Nucleoside-Diphosphate Kinase (ATP:dTDP) (EC 2.7.4.6), no gene assigned. Rhea 27685; KEGG R02093; MetaNetX MNXR101937.
- ATP + UMP ⇌ ADP + UDP in the cytosol. UMP Kinase (EC 2.7.4.14, 2.7.4.22, 2.7.4.4), no gene assigned. KEGG R00158; MetaNetX MNXR105118.
- H2O + xanthosine → D-ribose + Xanthine in the cytosol. Xanthosine hydrolase (EC 3.2.2.8), encoded by HMPREF1216_RS12485 or HMPREF1216_RS05585 or HMPREF1216_RS02960. MetaNetX MNXR70077.

Genes: HMPREF1216_RS10700, HMPREF1216_RS11845, HMPREF1216_RS02895, HMPREF1216_RS04855, HMPREF1216_RS02915, HMPREF1216_RS03470, HMPREF1216_RS02075, HMPREF1216_RS07590, HMPREF1216_RS04150, HMPREF1216_RS05190, HMPREF1216_RS08105, HMPREF1216_RS11270, HMPREF1216_RS04005, HMPREF1216_RS05965, HMPREF1216_RS10400, HMPREF1216_RS07535, HMPREF1216_RS07555, HMPREF1216_RS09265, HMPREF1216_RS02960, HMPREF1216_RS05585, HMPREF1216_RS12485, HMPREF1216_RS01715, HMPREF1216_RS03815, HMPREF1216_RS11325, HMPREF1216_RS11320, HMPREF1216_RS07490, HMPREF1216_RS03025, HMPREF1216_RS00830

Subsystem: Nucleotide interconversion